Pentose phosphate pathway in Sporomusa ovata
Subsystem of 2378.0 (lanl/friendlyNets), a genome-scale metabolic model of Sporomusa ovata. It holds 8 reactions and 8 genes.
The model file names no subsystems; reactions are grouped by the subsystem or pathway that their identifiers have in BiGG, VMH, KEGG or MetaCyc, so a group may be only a fragment of its pathway.

1. 2-Deoxy-D-ribose 1-phosphate 1,5-phosphomutase (rxn01986_c0), EC 5.4.2.7
   deoxyribose-1-phosphate <=> deoxyribose-5-phosphate  (cytosol)
   Genes: WP_021170083.1

2. 2-deoxy-D-ribose-5-phosphate acetaldehyde-lyase (D-glyceraldehyde-3-phosphate-forming) (rxn00784_c0), EC 4.1.2.4
   deoxyribose-5-phosphate <=> Acetaldehyde + Glyceraldehyde3-phosphate  (cytosol)
   Genes: WP_021169776.1

3. sedoheptulose-7-phosphate:D-glyceraldehyde-3-phosphate glyceronetransferase (rxn01333_c0), EC 2.2.1.2
   Sedoheptulose7-phosphate + Glyceraldehyde3-phosphate <=> D-fructose-6-phosphate + D-Erythrose4-phosphate  (cytosol)
   Genes: WP_021168592.1

4. Sedoheptulose-7-phosphate:D-glyceraldehyde-3-phosphate glycolaldehyde transferase (rxn01200_c0), EC 2.2.1.1
   Glyceraldehyde3-phosphate + Sedoheptulose7-phosphate <=> ribose-5-phosphate + D-Xylulose5-phosphate  (cytosol)
   Genes: WP_021169139.1 or WP_021169140.1

5. D-ribose-5-phosphate aldose-ketose-isomerase (rxn00777_c0), EC 5.3.1.6
   ribose-5-phosphate <=> D-Ribulose5-phosphate  (cytosol)
   Genes: WP_021169364.1

6. D-Ribulose-5-phosphate 3-epimerase (rxn01116_c0), EC 5.1.3.1
   D-Ribulose5-phosphate <=> D-Xylulose5-phosphate  (cytosol)
   Genes: WP_028971626.1

7. ATP:D-ribose-5-phosphate diphosphotransferase (rxn00770_c0), EC 2.7.6.1
   ATP + ribose-5-phosphate <=> AMP + H+ + PRPP  (cytosol)
   Genes: WP_021168524.1

8. D-Ribose 1,5-phosphomutase (rxn00778_c0), EC 5.4.2.2, 5.4.2.7
   Ribose 1-phosphate <=> ribose-5-phosphate  (cytosol)
   Genes: WP_021170083.1